AGORA2 Acinetobacter baumannii AB 2008 23 01 01 7: Purine catabolism
Organism: Acinetobacter baumannii AB 2008 23 01 01 7
13 reactions and 13 genes.

reaction | equation | compartment | EC | gene rule | PMID
5AIZCDC: 5aizc decarboxylase | 5-amino-1-(5-phospho-D-ribosyl)imidazole-4-carboxylate + H+ => 5-amino-1-(5-phospho-D-ribosyl)imidazole + CO2 | cytosol | 4.1.1.21 | (B757_RS0112215 and B757_RS0112220) or B757_RS0112220 or B757_RS0112215 | -
ADA: Adenosine Deaminase | Adenosine + H2O + H+ => Inosine + Ammonium | cytosol | 3.5.4.4 | B757_RS0114185 or B757_RS0100195 | -
PUNP5: Purine-Nucleoside Phosphorylase (Inosine) | Inosine + phosphate <=> Hypoxanthine + alpha-D-Ribose 1-phosphate | cytosol | 2.4.2.1, 2.4.2.15 | B757_RS0107445 | -
PUNP6: Purine-Nucleoside Phosphorylase (Deoxyinosine) | Deoxyinosine + phosphate <=> 2-Deoxy-D-ribose 1-phosphate + Hypoxanthine | cytosol | 2.4.2.1, 2.4.2.4 | B757_RS0107445 | -
PUNP2: Purine-Nucleoside Phosphorylase (Deoxyadenosine) | 2-deoxyadenosine + phosphate <=> 2-Deoxy-D-ribose 1-phosphate + Adenine | cytosol | 2.4.2.1 | B757_RS0107445 | -
PUNP4: Purine-Nucleoside Phosphorylase (Deoxyguanosine) | Deoxyguanosine + phosphate <=> 2-Deoxy-D-ribose 1-phosphate + Guanine | cytosol | 2.4.2.1, 2.4.2.4 | B757_RS0107445 | -
GUAD: Guanine Deaminase | Guanine + H2O + H+ => Ammonium + Xanthine | cytosol | 3.5.4.3 | B757_RS0112165 | -
XPPT: xanthine phosphoribosyltransferase | 5-Phospho-alpha-D-ribose 1-diphosphate + Xanthine => Diphosphate + Xanthosine 5-phosphate | cytosol | 2.4.2.22, 2.4.2.8 | B757_RS0112155 or B757_RS0116130 | -
r0502: Xanthine:NAD+ Oxidoreductase | H2O + NAD+ + Xanthine => H+ + NADH + Urate | cytosol | 1.17.1.4 | B757_RS0116815 and B757_RS0116820 and B757_RS0116820 | -
PUNP3: Purine-Nucleoside Phosphorylase (Guanosine) | Guanosine + phosphate <=> Guanine + alpha-D-Ribose 1-phosphate | cytosol | 2.4.2.1, 2.4.2.15 | B757_RS0107445 | -
ALLTAH: Allantoate amidinohydrolase | allantoate + H2O <=> (-)-Ureidoglycolate + Urea | cytosol | 3.5.3.4 | B757_RS0103845 | -
ALLTNR: (S)(+)-Allantoin racemase | Allantoin <=> (R)-Allantoin | cytosol | - | B757_RS0101330 | -
NTD11: 5-Nucleotidase (IMP) | H2O + IMP => Inosine + phosphate | cytosol | 3.1.3.5, 3.1.3.99 | B757_RS0119805 | -